One subsystem of Model Exported from COBRA Toolbox (emilpaulitz/PCM), a genome-scale metabolic model of an organism or community that the file does not name: 4 reactions and 2 genes.

1. L-Phenylalanine:2-oxoglutarate aminotransferase, EC 2.6.1.1, 2.6.1.9
   alpha-Ketoglutarate, 2-Oxoglutarate + Phenylalanine + 0.0205236 prot_G00440 => Glutamate + Phenylpyruvate  (chloroplast)
   Genes: ATSah_0_2G23330

2. L-Phenylalanine:2-oxoglutarate aminotransferase (reversible), EC 2.6.1.1, 2.6.1.9
   Glutamate + Phenylpyruvate + 0.0205236 prot_G00440 => alpha-Ketoglutarate, 2-Oxoglutarate + Phenylalanine  (chloroplast)
   Genes: ATSah_0_2G23330

3. L-Phenylalanine:2-oxoglutarate aminotransferase, EC 2.6.1.1, 2.6.1.9
   alpha-Ketoglutarate, 2-Oxoglutarate + Phenylalanine + 0.020618 prot_G00974 => Glutamate + Phenylpyruvate  (chloroplast)
   Genes: ATSah_0_4G40260

4. L-Phenylalanine:2-oxoglutarate aminotransferase (reversible), EC 2.6.1.1, 2.6.1.9
   Glutamate + Phenylpyruvate + 0.020618 prot_G00974 => alpha-Ketoglutarate, 2-Oxoglutarate + Phenylalanine  (chloroplast)
   Genes: ATSah_0_4G40260

Genes: ATSah_0_2G23330, ATSah_0_4G40260

Subsystem: MetaCyc:L-phenylalanine degradation III